# Cardiolipin Biosynthesis CL(a-13:0/i-20:0/a-25:0/18:2(9Z,11Z)) (SMP0047926, PW048832)

Organism: Homo sapiens
Category: Disease

## Description
Cardiolipin (CL) is an important component of the inner mitochondrial membrane where it constitutes about 20% of the total lipid composition. It is essential for the optimal function of numerous enzymes that are involved in mitochondrial energy metabolism. (Wikipedia) Cardiolipin biosynthesis occurs mainly in the mitochondria, but there also exists an alternative synthesis route for CDP-diacylglycerol that takes place in the endoplasmic reticulum. This second route may supplement this pathway. All membrane-localized enzymes are coloured dark green in the image. First, dihydroxyacetone phosphate (or glycerone phosphate) from glycolysis is used by the cytosolic enzyme glycerol-3-phosphate dehydrogenase [NAD(+)] to synthesize sn-glycerol 3-phosphate. Second, the mitochondrial outer membrane enzyme glycerol-3-phosphate acyltransferase esterifies an acyl-group to the sn-1 position of sn-glycerol 3-phosphate to form 1-acyl-sn-glycerol 3-phosphate (lysophosphatidic acid or LPA). Third, the enzyme 1-acyl-sn-glycerol-3-phosphate acyltransferase converts LPA into phosphatidic acid (PA or 1,2-diacyl-sn-glycerol 3-phosphate) by esterifying an acyl-group to the sn-2 position of the glycerol backbone. PA is then transferred to the inner mitochondrial membrane to continue cardiolipin synthesis. Fourth, magnesium-dependent phosphatidate cytidylyltransferase catalyzes the conversion of PA into CDP-diacylglycerol. Fifth, CDP-diacylglycerol--glycerol-3-phosphate 3-phosphatidyltransferase synthesizes phosphatidylglycerophosphate (PGP). Sixth, phosphatidylglycerophosphatase and protein-tyrosine phosphatase dephosphorylates PGP to form phosphatidylglycerol (PG). Last, cardiolipin synthase catalyzes the synthesis of cardiolipin by transferring a phosphatidyl group from a second CDP-diacylglycerol to PG. It requires a divalent metal cation cofactor. Newly synthesized cardiolipins undergo remodeling, a process carried out by the enzyme tafazzin. A mutated tafazzin gene disrupts this post-synthetic remodeling and causes Barth syndrome (BTHS), an X-linked human disease (PMID: 16973164). BTHS patients seem to lack acyl specificity and consequently, many potential cardiolipin species can exist (PMID: 16226238).

## Reactions
1. NADH + Dihydroxyacetone phosphate + Hydrogen Ion => NAD + Glycerol 3-phosphate; enzyme: Glycerol-3-phosphate dehydrogenase [NAD(+)], cytoplasmic (GPD1)
2. Anteisotridecanoyl-CoA + Glycerol 3-phosphate => Coenzyme A + LPA(a-13:0/0:0); enzyme: Glycerol-3-phosphate acyltransferase 1, mitochondrial (GPAM)
3. LPA(a-13:0/0:0) + Isoeicosanoyl-CoA => Coenzyme A + PA(a-13:0/i-20:0); enzyme: 1-acyl-sn-glycerol-3-phosphate acyltransferase epsilon (AGPAT5)
4. Cytidine triphosphate + PA(a-13:0/i-20:0) => CDP-DG(a-13:0/i-20:0) + Pyrophosphate; enzyme: Phosphatidate cytidylyltransferase 2 (CDS2); EC 2.7.7.41
5. CDP-DG(a-13:0/i-20:0) + Glycerol 3-phosphate => Cytidine monophosphate + PGP(a-13:0/i-20:0); enzyme: CDP-diacylglycerol--glycerol-3-phosphate 3-phosphatidyltransferase, mitochondrial (PGS1); EC 2.7.8.5
6. Water + PGP(a-13:0/i-20:0) => PG(a-13:0/i-20:0) + Phosphate; enzyme: Phosphatidylglycerophosphatase and protein-tyrosine phosphatase 1 (PTPMT1)
7. PG(a-13:0/i-20:0) + CDP-DG(a-25:0/18:2(9Z,11Z)) => Cytidine monophosphate + CL(a-13:0/i-20:0/a-25:0/18:2(9Z,11Z)); enzyme: Cardiolipin synthase (CRLS1)

## Linked pathways
Glycolysis via Dihydroxyacetone phosphate

## Proteins
Phosphatidate cytidylyltransferase 2 (CDS2, O95674); Cardiolipin synthase (CRLS1, Q9UJA2); CDP-diacylglycerol--glycerol-3-phosphate 3-phosphatidyltransferase, mitochondrial (PGS1, Q32NB8); Glycerol-3-phosphate acyltransferase 1, mitochondrial (GPAM, Q9HCL2); Glycerol-3-phosphate dehydrogenase [NAD(+)], cytoplasmic (GPD1, P21695); Phosphatidylglycerophosphatase and protein-tyrosine phosphatase 1 (PTPMT1, Q8WUK0); 1-acyl-sn-glycerol-3-phosphate acyltransferase epsilon (AGPAT5, Q9NUQ2)

## Metabolites
Anteisotridecanoyl-CoA; CDP-DG(a-13:0/i-20:0); CDP-DG(a-25:0/18:2(9Z,11Z)); CL(a-13:0/i-20:0/a-25:0/18:2(9Z,11Z)); Coenzyme A; Cytidine monophosphate; Cytidine triphosphate; Dihydroxyacetone phosphate; Glycerol 3-phosphate; Hydrogen Ion; Isoeicosanoyl-CoA; LPA(a-13:0/0:0); NAD; NADH; PA(a-13:0/i-20:0); PG(a-13:0/i-20:0); PGP(a-13:0/i-20:0); Phosphate; Pyrophosphate; Water

## References
PMID 16678169, PMID 21173190, PMID 22409430, PMID 18238778, PMID 16460752, PMID 24549054, PMID 7772607, PMID 14702039, PMID 17974005